One subsystem of Lactobacillus senioris DSM 24302 = JCM 17472 (Tjmoutinho/Lactobacillus), a genome-scale metabolic model of Lentilactobacillus senioris DSM 24302 = JCM 17472: 9 reactions and 8 genes.
The model file names no subsystems; reactions are grouped by the subsystem or pathway that their identifiers have in BiGG, VMH, KEGG or MetaCyc, so a group may be only a fragment of its pathway.

1. CoA:apo-[acyl-carrier-protein] pantetheinephosphotransferase, EC 2.7.8.-, 2.7.8.7
   CoA + apo-ACP ⇌ Adenosine 3-5-bisphosphate + ACP  (cytosol)
   Genes: 1423802_._3_._peg_._1619 or 1423802_._3_._peg_._1621 or 1423802_._3_._peg_._1622

2. ATP:pantothenate 4'-phosphotransferase, EC 2.7.1.33
   ATP + PAN ⇌ ADP + H+ + 4-phosphopantothenate  (cytosol)
   Genes: 1423802_._3_._peg_._1231 or 1423802_._3_._peg_._1231

3. (R)-4'-Phosphopantothenate:L-cysteine ligase, EC 6.3.2.5
   CTP + L-Cysteine + 4-phosphopantothenate → PPi + CMP + 2 H+ + (R)-4'-Phosphopantothenoyl-L-cysteine  (cytosol)
   Genes: 1423802_._3_._peg_._729 or 1423802_._3_._peg_._730

4. ATP:pantothenate 4'-phosphotransferase, EC 2.7.1.33
   ATP + N-Pantothenoylcysteine ⇌ ADP + H+ + (R)-4'-Phosphopantothenoyl-L-cysteine  (cytosol)
   Genes: 1423802_._3_._peg_._1231

5. N-[(R)-4'-Phosphopantothenoyl]-L-cysteine carboxy-lyase, EC 4.1.1.36
   H+ + (R)-4'-Phosphopantothenoyl-L-cysteine → CO2 + Phosphopantetheine  (cytosol)
   Genes: (1423802_._3_._peg_._729 or 1423802_._3_._peg_._730) and (1423802_._3_._peg_._729 or 1423802_._3_._peg_._730)

6. ATP:pantetheine-4'-phosphate adenylyltransferase, EC 2.7.7.3
   ATP + Phosphopantetheine ⇌ PPi + Dephospho-CoA  (cytosol)
   Genes: 1423802_._3_._peg_._1467

7. ATP:dephospho-CoA 3'-phosphotransferase, EC 2.7.1.24
   ATP + Dephospho-CoA → ADP + CoA + H+  (cytosol)
   Genes: 1423802_._3_._peg_._815

8. ATP:pantothenate 4'-phosphotransferase, EC 2.7.1.33, 2.7.1.34
   ATP + Pantetheine ⇌ ADP + H+ + Phosphopantetheine  (cytosol)
   Genes: 1423802_._3_._peg_._1231

9. (R)-4'-Phosphopantothenate:L-cysteine ligase, EC 6.3.2.5, 6.3.2.51
   ATP + L-Cysteine + 4-phosphopantothenate → PPi + AMP + 2 H+ + (R)-4'-Phosphopantothenoyl-L-cysteine  (cytosol)
   Genes: 1423802_._3_._peg_._729 or 1423802_._3_._peg_._730

Genes: 1423802_._3_._peg_._729, 1423802_._3_._peg_._730, 1423802_._3_._peg_._815, 1423802_._3_._peg_._1467, 1423802_._3_._peg_._1619, 1423802_._3_._peg_._1621, 1423802_._3_._peg_._1622, 1423802_._3_._peg_._1231

Subsystem: Pantothenate and CoA biosynthesis